Exchange and demand reactions in Lentilactobacillus parabuchneri
Subsystem of Lactobacillus parabuchneri strain IPLA 11117 (Tjmoutinho/Lactobacillus), a genome-scale metabolic model of Lentilactobacillus parabuchneri. It holds 97 reactions.

Boundary reactions, extracellular, both ways: H+; L-methionine R-oxide; Pb; Glycine; L-alanylglycine; ala-L-Thr-L; ala-L-glu-L; Salicin; Cd2+; GLUM; D-Fructose; Glycerol-3-phosphate; H2O; L-Glutamate; Na+; Cu2+; L-Arabinose; D-Mannitol; Cys-Gly; GLCN; NH3; L-Arginine; Ornithine; Maltose; Glycerol; Gly-Met; Phosphate; L-Methionine; Zn2+; ala-L-asp-L; D-Glucose; Sucrose; Dulcose; 2-keto-3-deoxygluconate; Gly-Phe; D-Serine; L-Serine; Xylose; D-Methionine; N-Acetyl-D-glucosamine; Butyro-betaine; Gly-Cys; Ursin; XAN; Gly-Gln; Allantoin; Riboflavin; Sorbitol; D-Alanine; Galactose; Cytosine; Mg; D-Mannose; Thiamin; L-Lysine; BET; Gly-Tyr; fe3; Mn2+; Co2+; ARSENOBETAINE; L-Methionine S-oxide; 2-Oxoglutarate; Hg2+; Ala-Leu; gly-asp-L; TRHL; HYXN; crotonobetaine; gly-pro-L; Gly-Leu; BIOT; O2; gly-glu-L; Ala-Gln; Uracil; L-Glutamine; met-L-ala-L; gly-asn-L; K+; Ala-His; CO2; Nicotinamide ribonucleotide; Folate; Cl-; L-Valine; L-Isoleucine; Spermidine; PAN; Heme; L-Tryptophan; Ca2+; ocdca; Menaquinone 7; Sulfate; dGTP.
Boundary reactions, cytosol, both ways: Biomass.